Putative Transporters in Agrobacterium rhizogenes OK036
Subsystem of EMBL GEMs Agrobacterium rhizogenes OK036, a genome-scale metabolic model of Agrobacterium rhizogenes OK036. It holds 3 reactions and 2 genes.
The model file names no subsystems; reactions are grouped by the subsystem or pathway that their identifiers have in BiGG, VMH, KEGG or MetaCyc, so a group may be only a fragment of its pathway.

1. D-galactarte transport via proton symport, reversible (GALCTt2r)
   D-Galactarate [extracellular space] + H+ [extracellular space] <=> D-Galactarate [cytosol] + H+ [cytosol]
   Genes: WP_051983177.1

2. D-glucarate transport via proton symport, reversible (GLCRt2r)
   D-Glucarate [extracellular space] + H+ [extracellular space] <=> D-Glucarate [cytosol] + H+ [cytosol]
   Genes: WP_051983177.1

3. 3-phenylpropionate transport via proton symport, reversible (PPPNt2r)
   H+ [extracellular space] + Phenylpropanoate [extracellular space] <=> H+ [cytosol] + Phenylpropanoate [cytosol]
   Genes: WP_034477369.1